Mismatch repair - Bacillus sp. PM8313
KEGG pathway bapm03430
Organism: Bacillus sp. PM8313 (Prokaryotes > Bacteria > Bacilli > Caryophanales)
The steps and any description are KEGG's general ones. This genome's genes are matched to them by orthology.
Only part of this genome's gene assignments is listed here.
Class: Genetic Information Processing > Replication and repair

Genes
dnaN (K9N56_00010): DNA polymerase III subunit beta [K02338; EC 2.7.7.7]
dnaX (K9N56_00150): DNA polymerase III subunit gamma/tau [K02343; EC 2.7.7.7]
mutS (K9N56_09685): DNA mismatch repair protein MutS [K03555]
